Terpenoid backbone biosynthesis in Taylorella asinigenitalis 14/45
Subsystem of Path2Models BMID000000142579, a genome-scale metabolic model of Taylorella asinigenitalis 14/45. It holds 12 reactions and 8 genes.
The model assigns no subsystems; reactions are grouped by the KEGG pathway of their KEGG reaction, so a group may be only a fragment of its pathway. Arrows are two-way because the pipeline did not curate directions.

- H(+) + pyruvate + D-glyceraldehyde 3-phosphate <-> CO(2) + 1-deoxy-D-xylulose 5-phosphate(2-) in the intracellular. 1-Deoxy-D-xylulose-5-phosphate pyruvate-lyase (carboxylating) (EC 2.2.1.7), encoded by KUM_0296. KEGG R05636.
- H(+) + NADPH + 1-deoxy-D-xylulose 5-phosphate(2-) <-> 2-C-methyl-D-erythritol 4-phosphate(2-) + NADP(+) in the intracellular. 1-Deoxy-D-xylulose-5-phosphate isomeroreductase (EC 1.1.1.267), encoded by KUM_0098. KEGG R05688.
- Dimethylallyl diphosphate + H2O + NADP(+) <-> H(+) + NADPH + 1-hydroxy-2-methyl-2-(E)-butenyl 4-diphosphate in the intracellular. dimethyallyl diphosphate:NADP+ oxidoreductase (EC 1.17.1.2), encoded by KUM_1180. KEGG R07219.
- H(+) + 2-C-methyl-D-erythritol 2,4-cyclic diphosphate(2-) + 2 reduced ferredoxin <-> 2 oxidized ferredoxin + H2O + 1-hydroxy-2-methyl-2-(E)-butenyl 4-diphosphate in the intracellular. (E)-4-hydroxy-3-methylbut-2-en-1-yl-diphosphate:oxidized ferredoxin oxidoreductase (hydrating) (EC 1.17.7.1), encoded by KUM_0798. KEGG R08689.
- Dimethylallyl diphosphate + H2O + NAD(+) <-> H(+) + NADH(2-) + 1-hydroxy-2-methyl-2-(E)-butenyl 4-diphosphate in the intracellular. R08210 (EC 1.17.1.2), encoded by KUM_1180. KEGG R08210.
- H2O + NADP(+) + Isopentenyl diphosphate <-> H(+) + NADPH + 1-hydroxy-2-methyl-2-(E)-butenyl 4-diphosphate in the intracellular. isopentenyl-diphosphate:NAD(P)+ oxidoreductase (EC 1.17.1.2), encoded by KUM_1180. KEGG R05884.
- H2O + NAD(+) + Isopentenyl diphosphate <-> H(+) + NADH(2-) + 1-hydroxy-2-methyl-2-(E)-butenyl 4-diphosphate in the intracellular. isopentenyl-diphosphate:NAD+ oxidoreductase (EC 1.17.1.2), encoded by KUM_1180. KEGG R08209.
- H(+) + 4-CDP-2-C-methyl-D-erythritol 2-phosphate + ADP <-> 4-CDP-2-C-methyl-D-erythritol(2-) + ATP in the intracellular. ATP:4-(Cytidine 5'-diphospho)-2-C-methyl-D-erythritol 2-phosphotransferase (EC 2.7.1.148), encoded by KUM_1279. KEGG R05634.
- Dimethylallyl diphosphate + Isopentenyl diphosphate <-> Geranyl diphosphate + diphosphate(3-) in the intracellular. GPPSYN-RXN (EC 2.5.1.1, 2.5.1.10, 2.5.1.29), encoded by KUM_0297. KEGG R01658.
- Geranyl diphosphate + Isopentenyl diphosphate <-> diphosphate(3-) + Farnesyl diphosphate in the intracellular. Geranyl-diphosphate:isopentenyl-diphosphate geranyltrans-transferase (EC 2.5.1.1, 2.5.1.10, 2.5.1.29), encoded by KUM_0297. KEGG R02003.
- Farnesyl diphosphate + 8 Isopentenyl diphosphate <-> 8 diphosphate(3-) + Undecaprenyl diphosphate in the intracellular. (2E,6E)-farnesyl-diphosphate:isopentenyl-diphosphate cistransferase (adding 8 isopentenyl units) (EC 2.5.1.31), encoded by KUM_0100. KEGG R06447.
- Farnesyl diphosphate + 5 Isopentenyl diphosphate <-> 5 diphosphate(3-) + all-trans-Octaprenyl diphosphate in the intracellular. (2E,6E)-farnesyl-diphosphate:isopentenyl-diphosphate farnesyltranstransferase (adding 5 isopentenyl units) (EC 2.5.1.90), encoded by KUM_1356. KEGG R09248.